Transport in Leptospira interrogans serovar Copenhageni
Subsystem of 44275.5 (emmamglass/PATHGENN), a genome-scale metabolic model of Leptospira interrogans serovar Copenhageni. It holds 41 reactions.
The model file names no subsystems; reactions are grouped by the subsystem or pathway that their identifiers have in BiGG, VMH, KEGG or MetaCyc, so a group may be only a fragment of its pathway.

1. JM_Cre_733 (rxn34088_c)
   Oxaloacetate [extracellular] + H+ [extracellular] + Citrate [extracellular] ⇌ Oxaloacetate [cytosol] + H+ [cytosol] + Citrate [cytosol]

2. Nicotinamide Transport (rxn10867_c)
   Nicotinamide [extracellular] ⇌ Nicotinamide [cytosol]

3. Cotransport of L-phenylalanine and H+ (rxn40745_c)
   2 L-Phenylalanine [extracellular] + 2 H+ [extracellular] ⇌ 2 L-Phenylalanine [cytosol] + 2 H+ [cytosol]

4. MAN6P transport in/out via proton symport (rxn05676_c)
   D-mannose-6-phosphate [extracellular] + H+ [extracellular] ⇌ H+ [cytosol] + D-mannose-6-phosphate [cytosol]

5. Mannose-6-phosphate transport via phosphate antiport (periplasm) (rxn08879_c)
   2 Phosphate [extracellular] + D-mannose-6-phosphate [extracellular] ⇌ 2 Phosphate [cytosol] + D-mannose-6-phosphate [cytosol]

6. Nonpolar-Amino-Acid-Transporting Atpase (rxn18585_c), EC 3.6.3.22
   H2O [extracellular] + L-Tryptophan [extracellular] + ATP [cytosol] → ADP [cytosol] + Phosphate [cytosol] + L-Tryptophan [cytosol] + H+ [cytosol]

7. Rxnbwi-115367.Ce (rxn05166_c)
   Co2+ [extracellular] + H2O [extracellular] + ATP [cytosol] ⇌ ADP [cytosol] + Phosphate [cytosol] + H+ [cytosol] + Co2+ [cytosol]

8. Oxaloacetate Decarboxylase (na pump) (rxn30509_c)
   Oxaloacetate [extracellular] + H+ [extracellular] + 2 Na+ [extracellular] ⇌ 2 Na+ [cytosol] + CO2 [cytosol] + Pyruvate [cytosol]

9. Vitamin B6 Transport (Plasma Membrane) (rxn13097_c)
   Pyridoxol [extracellular] ⇌ Pyridoxol [cytosol]

10. Cotransport of L-histidine and H+ (rxn44825_c)
   2 L-Histidine [extracellular] + 2 H+ [extracellular] ⇌ 2 H+ [cytosol] + 2 L-Histidine [cytosol]

11. Chloride/Proton Antiport (rxn08233_c)
   2 Cl- [extracellular] + H+ [extracellular] ⇌ H+ [cytosol] + 2 Cl- [cytosol]

12. Nonpolar-Amino-Acid-Transporting Atpase (rxn05168_c), EC 3.6.3.22
   L-Valine [extracellular] + H2O [extracellular] + ATP [cytosol] → ADP [cytosol] + Phosphate [cytosol] + H+ [cytosol] + L-Valine [cytosol]

13. Biotin ABC transporter (rxn05223_c)
   BIOT [extracellular] + H2O [extracellular] + ATP [cytosol] → ADP [cytosol] + Phosphate [cytosol] + H+ [cytosol] + BIOT [cytosol]

14. Cotransport of L-methionine and H+ (rxn47471_c)
   2 L-Methionine [extracellular] + 2 H+ [extracellular] ⇌ 2 L-Methionine [cytosol] + 2 H+ [cytosol]

15. L-tyrosine transport via diffusion (extracellular to periplasm) (rxn09339_c)
   L-Tyrosine [extracellular] ⇌ L-Tyrosine [cytosol]

16. cytosine transport via diffusion (extracellular to periplasm) (rxn08267_c)
   Cytosine [extracellular] ⇌ Cytosine [cytosol]

17. Riboflavin permease (rxn05224_c)
   Riboflavin [extracellular] ⇌ Riboflavin [cytosol]

18. Cotransport of L-leucine and H+ (rxn46214_c)
   2 L-Leucine [extracellular] + 2 H+ [extracellular] ⇌ 2 H+ [cytosol] + 2 L-Leucine [cytosol]

19. adenosine transport via diffusion (extracellular to periplasm) (rxn08069_c)
   Adenosine [extracellular] ⇌ Adenosine [cytosol]

20. Phosphate-Transporting Atpase (rxn05145_c), EC 3.6.3.27, 3.A.1.7.-, 7.3.2.1
   H2O [extracellular] + Phosphate [extracellular] + ATP [cytosol] → ADP [cytosol] + 2 Phosphate [cytosol] + H+ [cytosol]

21. Nonpolar-Amino-Acid-Transporting Atpase (rxn05165_c), EC 3.6.3.22
   L-Proline [extracellular] + H2O [extracellular] + ATP [cytosol] → ADP [cytosol] + Phosphate [cytosol] + H+ [cytosol] + L-Proline [cytosol]

22. Pantothenate transport via diffusion (extracellular to periplasm) (rxn09166_c)
   PAN [extracellular] ⇌ PAN [cytosol]

23. magnesium transport in/out via permease (no H+) (rxn05616_c), EC 1.A.35.-.-
   Mg [extracellular] ⇌ Mg [cytosol]

24. cytidine transport via diffusion (extracellular to periplasm) (rxn08290_c)
   Cytidine [extracellular] ⇌ Cytidine [cytosol]

25. Thiamine Transport Via Abc System (rxn05177_c), EC 7.6.2.p
   Thiamin [extracellular] + H2O [extracellular] + ATP [cytosol] → ADP [cytosol] + Phosphate [cytosol] + H+ [cytosol] + Thiamin [cytosol]

26. Folate Transport (Plasma Membrane) (rxn29888_c)
   Folate [extracellular] ⇌ Folate [cytosol]

27. TRANS-RXN-227.cm (rxn29082_c)
   Citrulline [extracellular] ⇌ Citrulline [cytosol]

28. Light_rxn_1 (rxn31584_c)
   2 NADPH [cytosol] + O2 [cytosol] + 14 H+ [cytosol] → 2 H2O [extracellular] + 2 NADP [cytosol] + 12 H+ [extracellular]

29. manganese transport in via permease (no H+) (rxn08947_c)
   Mn2+ [extracellular] ⇌ Mn2+ [cytosol]

30. calcium efflux  via ABC system (rxn05513_c), EC 3.6.3.-, 3.6.3.8, 7.2.2.h
   H2O [extracellular] + ATP [cytosol] + Ca2+ [extracellular] ⇌ ADP [cytosol] + Phosphate [cytosol] + Ca2+ [cytosol] + H+ [cytosol]

31. Cotransport of L-glycine and H+ (rxn42058_c)
   2 Glycine [extracellular] + 2 H+ [extracellular] ⇌ 2 Glycine [cytosol] + 2 H+ [cytosol]

32. sodium independent glutamine/arginine exchange (rxn27379_c)
   L-Arginine [extracellular] + L-Glutamine [extracellular] ⇌ L-Arginine [cytosol] + L-Glutamine [cytosol]

33. Trans-Rxnbwi-115362.Ce.Maizeexp.Asn_Asn (rxn05220_c)
   L-Asparagine [extracellular] ⇌ L-Asparagine [cytosol]

34. Cotransport of L-cysteine and H+ (rxn47074_c)
   2 H+ [extracellular] + 2 L-Cysteine [extracellular] ⇌ 2 H+ [cytosol] + 2 L-Cysteine [cytosol]

35. L-isoleucine transport via diffusion (extracellular to periplasm) (rxn08747_c)
   L-Isoleucine [extracellular] ⇌ L-Isoleucine [cytosol]

36. L-lysine transport via diffusion (extracellular to periplasm) (rxn08856_c)
   L-Lysine [extracellular] ⇌ L-Lysine [cytosol]

37. Cotransport of L-serine and H+ (rxn42988_c)
   2 L-Serine [extracellular] + 2 H+ [extracellular] ⇌ 2 L-Serine [cytosol] + 2 H+ [cytosol]

38. aspartate-glutamate peroxisomal shuttle (rxn09865_c)
   L-Glutamate [extracellular] + L-Aspartate [extracellular] ⇌ L-Glutamate [cytosol] + L-Aspartate [cytosol]

39. Cotransport of L-alanine and H+ (rxn47859_c)
   2 L-Alanine [extracellular] + 2 H+ [extracellular] ⇌ 2 L-Alanine [cytosol] + 2 H+ [cytosol]

40. Trans-Rxnbwi-115637.Ce.Maizeexp.Thr_Thr (rxn05300_c)
   H+ [extracellular] + L-Threonine [extracellular] ⇌ H+ [cytosol] + L-Threonine [cytosol]

41. glucose transport via diffusion (extracellular to periplasm) (rxn08617_c)
   D-Glucose [extracellular] ⇌ D-Glucose [cytosol]